ThominisUnknown (maureencarey/paradigm): Intracellular demand
Organism: an organism or community that the file does not name
1 reaction.
The model file names no subsystems; reactions are grouped by the subsystem or pathway that their identifiers have in BiGG, VMH, KEGG or MetaCyc, so a group may be only a fragment of its pathway.

Boundary reactions, cytoplasm, leaves the system: biomass.